Threonine and Lysine Metabolism in an organism or community that the file does not name
Subsystem of GCF_964246095.1 (pascalaldo/bigg_models_data), a genome-scale metabolic model of an organism or community that the file does not name. It holds 13 reactions and 20 genes.
The model file names no subsystems; reactions are grouped by the subsystem or pathway that their identifiers have in BiGG, VMH, KEGG or MetaCyc, so a group may be only a fragment of its pathway.

- L-Aspartate + ATP ⇌ 4-Phospho-L-aspartate + ADP in the cytosol. Aspartate kinase (EC 2.7.2.4), encoded by CLOINNGCF_964246095_08645 or CLOINNGCF_964246095_12500 or CLOINNGCF_964246095_13590 or CLOINNGCF_964246095_19000.
- L-Aspartate 4-semialdehyde + NADP+ + Phosphate ⇌ 4-Phospho-L-aspartate + H+ + NADPH in the cytosol. Aspartate-semialdehyde dehydrogenase (EC 1.2.1.11), encoded by CLOINNGCF_964246095_08650.
- L-Homoserine + NADP+ ⇌ L-Aspartate 4-semialdehyde + H+ + NADPH in the cytosol. Homoserine dehydrogenase (NADPH) (EC 1.1.1.3), encoded by CLOINNGCF_964246095_08640.
- L-Aspartate 4-semialdehyde + Pyruvate → 2,3-Dihydrodipicolinate + 2 H2O + H+ in the cytosol. Dihydrodipicolinate synthase, encoded by CLOINNGCF_964246095_01120 or CLOINNGCF_964246095_09465 or CLOINNGCF_964246095_12510.
- 2,3-Dihydrodipicolinate + H+ + NADPH → NADP+ + 2,3,4,5-Tetrahydrodipicolinate in the cytosol. Dihydrodipicolinate reductase (NADPH) (EC 1.3.1.26), encoded by CLOINNGCF_964246095_12515.
- H2O + Succinyl-CoA + 2,3,4,5-Tetrahydrodipicolinate → CoA + N-Succinyl-2-L-amino-6-oxoheptanedioate in the cytosol. Tetrahydrodipicolinate succinylase (EC 2.3.1.117), encoded by CLOINNGCF_964246095_12520.
- 2-Oxoglutarate + N-Succinyl-LL-2,6-diaminoheptanedioate ⇌ L-Glutamate + N-Succinyl-2-L-amino-6-oxoheptanedioate in the cytosol. Succinyldiaminopimelate transaminase (EC 2.6.1.17), encoded by CLOINNGCF_964246095_14245 or CLOINNGCF_964246095_16175.
- ATP + L-Homoserine → ADP + H+ + O-Phospho-L-homoserine in the cytosol. Homoserine kinase (EC 2.7.1.39), encoded by CLOINNGCF_964246095_08630.
- H2O + O-Phospho-L-homoserine → Phosphate + L-Threonine in the cytosol. Threonine synthase (EC 4.2.3.1), encoded by CLOINNGCF_964246095_08635.
- L-Threonine → Acetaldehyde + Glycine in the cytosol. Threonine aldolase (EC 4.1.2.48, 4.1.2.5), encoded by CLOINNGCF_964246095_16095.
- H2O + N-Succinyl-LL-2,6-diaminoheptanedioate → LL-2,6-Diaminoheptanedioate + Succinate in the cytosol. Succinyl-diaminopimelate desuccinylase (EC 3.5.1.18), encoded by CLOINNGCF_964246095_01175 or CLOINNGCF_964246095_12480.
- LL-2,6-Diaminoheptanedioate ⇌ Meso-2,6-Diaminoheptanedioate in the cytosol. Diaminopimelate epimerase (EC 5.1.1.7), encoded by CLOINNGCF_964246095_12505.
- Meso-2,6-Diaminoheptanedioate + H+ → CO2 + L-Lysine in the cytosol. Diaminopimelate decarboxylase (EC 4.1.1.20), encoded by CLOINNGCF_964246095_12495.

Genes: CLOINNGCF_964246095_08650, CLOINNGCF_964246095_08645, CLOINNGCF_964246095_12500, CLOINNGCF_964246095_13590, CLOINNGCF_964246095_19000, CLOINNGCF_964246095_12495, CLOINNGCF_964246095_12505, CLOINNGCF_964246095_12515, CLOINNGCF_964246095_01120, CLOINNGCF_964246095_09465, CLOINNGCF_964246095_12510, CLOINNGCF_964246095_08640, CLOINNGCF_964246095_08630, CLOINNGCF_964246095_01175, CLOINNGCF_964246095_12480, CLOINNGCF_964246095_14245, CLOINNGCF_964246095_16175, CLOINNGCF_964246095_12520, CLOINNGCF_964246095_16095, CLOINNGCF_964246095_08635